KBase model GCF_000017425.1: Lysine biosynthesis
Organism: Bacillus cytotoxicus NVH 391-98
9 reactions and 7 genes.
The model file names no subsystems; reactions are grouped by the subsystem or pathway that their identifiers have in BiGG, VMH, KEGG or MetaCyc, so a group may be only a fragment of its pathway.

1. Acetyl-L,L-diaminopimelate aminotransferase (rxn03086_c0), EC 2.6.1.-
   2-Oxoglutarate + N-acetyl-LL-2,6-diaminopimelate <-> L-Glutamate + L-2-Acetamido-6-oxopimelate  (cytosol)
   Genes: BCER98_RS13710
   KEGG R04467

2. Acetyl-CoA:L-2,3,4,5-tetrahydrodipicolinate N2-acetyltransferase (rxn03030_c0), EC 2.3.1.89
   H2O + Acetyl-CoA + tetrahydrodipicolinate <-> CoA + L-2-Acetamido-6-oxopimelate  (cytosol)
   Genes: dapD
   KEGG R04364

3. N6-Acetyl-LL-2,6-diaminoheptanedioate amidohydrolase (rxn01972_c0), EC 3.5.1.47
   H2O + N-acetyl-LL-2,6-diaminopimelate <-> Acetate + LL-2,6-Diaminopimelate  (cytosol)
   Genes: BCER98_RS13570
   KEGG R02733

4. LL-2,6-Diaminoheptanedioate 2-epimerase (rxn01974_c0), EC 5.1.1.7
   LL-2,6-Diaminopimelate <-> meso-2,6-Diaminopimelate  (cytosol)
   Genes: dapF
   KEGG R02735

5. UDP-N-acetylmuramoyl-L-alanyl-D-glutamate:(L)-meso-2,6-diaminoheptanedioate gamma-ligase (ADP-forming) (rxn02011_c0), EC 6.3.2.13
   ATP + meso-2,6-Diaminopimelate + UDP-N-acetylmuramoyl-L-alanyl-D-glutamate -> ADP + Phosphate + H+ + UDP-N-acetylmuramoyl-L-alanyl-D-gamma-glutamyl-meso-2-6-diaminopimelate  (cytosol)
   Genes: BCER98_RS12970
   KEGG R02788

6. UDP-N-acetylmuramoyl-L-alanyl-D-glutamyl-meso-2,6-diaminoheptanedioate:D-alanyl-D-alanine ligase(ADP-forming) (rxn03164_c0), EC 6.3.2.10, 6.3.2.15
   ATP + Ala-Ala + UDP-N-acetylmuramoyl-L-alanyl-D-gamma-glutamyl-meso-2-6-diaminopimelate -> ADP + Phosphate + H+ + UDP-N-acetylmuramoyl-L-alanyl-D-glutamyl-6-carboxy-L-lysyl-D-alanyl- D-alanine  (cytosol)
   KEGG R04617

7. meso-2,6-diaminoheptanedioate carboxy-lyase (L-lysine-forming) (rxn00313_c0), EC 4.1.1.20
   H+ + meso-2,6-Diaminopimelate -> CO2 + L-Lysine  (cytosol)
   Genes: BCER98_RS00980 and lysA
   KEGG R00451

8. rxn03012 (rxn03012_c0), EC 3.5.99.-
   L-2-Amino-6-oxopimelate -> H2O + H+ + tetrahydrodipicolinate  (cytosol)
   KEGG R04336

9. 2,3,4,5-Tetrahydrodipicolinate:NADP+ oxidoreductase (rxn02929_c0), EC 1.3.1.26
   NADPH + H+ + Dihydrodipicolinate -> NADP + tetrahydrodipicolinate  (cytosol)
   KEGG R04199